Glyoxylate and dicarboxylate metabolism in Limosilactobacillus fermentum MTCC 8711
Subsystem of Lactobacillus fermentum MTCC 8711 (Tjmoutinho/Lactobacillus), a genome-scale metabolic model of Limosilactobacillus fermentum MTCC 8711. It holds 4 reactions and 5 genes.
The model file names no subsystems; reactions are grouped by the subsystem or pathway that their identifiers have in BiGG, VMH, KEGG or MetaCyc, so a group may be only a fragment of its pathway.

1. Glycolate:NADP+ oxidoreductase (rxn00324_c), EC 1.1.1.26, 1.1.1.79
   NADP + Glycolate <-> NADPH + Glyoxalate + H+  (cytosol)
   Genes: (1366052_._3_._peg_._579 or 1366052_._3_._peg_._580) and (1366052_._3_._peg_._579 or 1366052_._3_._peg_._580)

2. Glycolate:NAD+ oxidoreductase (rxn00512_c), EC 1.1.1.26, 1.1.1.29, 1.1.99.14
   NAD + Glycolate <-> NADH + Glyoxalate + H+  (cytosol)
   Genes: ((1366052_._3_._peg_._579 or 1366052_._3_._peg_._580) and (1366052_._3_._peg_._579 or 1366052_._3_._peg_._580)) or (1366052_._3_._peg_._579 or 1366052_._3_._peg_._580)

3. glycine synthase (rxn00908_c), EC 1.4.4.2, 1.8.1.4, 2.1.2.10
   NAD + Glycine + Tetrahydrofolate <-> NADH + CO2 + NH3 + 5-10-Methylenetetrahydrofolate  (cytosol)
   Genes: 1366052_._3_._peg_._535

4. hydroxypyruvate carboxy-lyase (glycolaldehyde-forming) (rxn01014_c), EC 4.1.1.40
   H+ + Hydroxypyruvate <-> CO2 + Glycolaldehyde  (cytosol)
   Genes: 1366052_._3_._peg_._1957 or 1366052_._3_._peg_._1958

Genes: 1366052_._3_._peg_._579, 1366052_._3_._peg_._580, 1366052_._3_._peg_._535, 1366052_._3_._peg_._1957, 1366052_._3_._peg_._1958